Fructose and mannose metabolism in Gardnerella vaginalis
Subsystem of 2702.476 (emmamglass/bacterialvaginosis_interactions), a genome-scale metabolic model of Gardnerella vaginalis. It holds 7 reactions and 7 genes.
The model file names no subsystems; reactions are grouped by the subsystem or pathway that their identifiers have in BiGG, VMH, KEGG or MetaCyc, so a group may be only a fragment of its pathway.
The model names genes by KEGG entries, such as gvh:HMPREF9231_0350. These are probably homologs, not this organism's own genes.

- D-Fructose + ATP ⇌ 6-O-phosphonato-beta-D-fructofuranose + ADP + H+ in the cytosol. ATP:D-fructose 6-phosphotransferase (EC 2.7.1.1, 2.7.1.4), encoded by gvh:HMPREF9231_0350.
- D-Mannose1-phosphate ⇌ D-mannose-6-phosphate in the cytosol. D-Mannose 6-phosphate 1,6-phosphomutase (EC 5.4.2.8), encoded by actz:CWT12_07370.
- L-Fucose + NAD ⇌ L-Fucono-1,5-lactone + NADH + H+ in the cytosol. L-fucose:NAD+ 1-oxidoreductase (EC 1.1.1.122), encoded by gvg:HMPREF0421_20694.
- L-Fuculose1-phosphate ⇌ Glycerone-phosphate + L-Lactaldehyde in the cytosol. L-Fuculose-1-Phosphate Lactaldehyde-Lyase (EC 4.1.2.17), encoded by rpne:NCTC8284_00979.
- D-fructose-1-phosphate ⇌ D-Glyceraldehyde + Glycerone-phosphate in the cytosol. D-Fructose 1-phosphate D-glyceraldehyde-3-phosphate-lyase (EC 4.1.2.13), encoded by gvg:HMPREF0421_20056.
- L-Fuconate → 2-Dehydro-3-deoxy-L-fuconate + H2O in the cytosol. L-Fuconate hydro-lyase (EC 4.2.1.68), encoded by gvg:HMPREF0421_20695.
- GTP + D-Mannose1-phosphate → PPi + GDP-mannose in the cytosol. Mannose-1-Phosphate Guanylyltransferase (EC 2.7.7.13), encoded by ful:C4N20_04100.